ModelinRefCondition_sqdg181_c (bgoli/cbmpy-dev): Methionine Metabolism
Organism: an organism or community that the file does not name
5 reactions.
The model file names no subsystems; reactions are grouped by the subsystem or pathway that their identifiers have in BiGG, VMH, KEGG or MetaCyc, so a group may be only a fragment of its pathway.

- Acetyl-CoA + L-Homoserine => Coenzyme A + O Acetyl L homoserine in the cytosol. homoserine O-trans-acetylase (EC 2.3.1.31), no gene assigned.
- H2O + S-Adenosyl-L-homocysteine => Adenosine + L-Homocysteine in the cytosol. adenosylhomocysteinase (EC 3.3.1.1), no gene assigned.
- L-Homocysteine + 5-Methyltetrahydrofolate => H+ + 5,6,7,8-Tetrahydrofolate + L-Methionine in the cytosol. methionine synthase irreversible (EC 2.1.1.13), no gene assigned.
- ATP + H2O + L-Methionine => Diphosphate + Phosphate + S-Adenosyl-L-methionine in the cytosol. methionine adenosyltransferase (EC 2.5.1.6), no gene assigned.
- H2O + L-Cystathionine => Pyruvate + L-Homocysteine + Ammonium in the cytosol. cystathionine b-lyase (EC 4.4.1.8), no gene assigned.